A KEGG organism pathway
Organism: Rhizobium sp. ACO-34A (Prokaryotes > Bacteria > Alphaproteobacteria > Rhizobium)
The steps and any description are KEGG's general ones. This genome's genes are matched to them by orthology.
Only part of this genome's gene assignments is listed here.

[Genes]
* ACO34A_22165: signal recognition particle-docking protein FtsY [K03110]
* ACO34A_10200: protein translocase subunit SecDF [K12257]

Name of this pathway: Bacterial secretion system - Rhizobium sp. ACO-34A
KEGG pathway rhia03070
Class: Environmental Information Processing > Membrane transport
